Transport, Outer Membrane Porin in Escherichia coli str. K-12 substr. MG1655
Subsystem of iteration3_140423_iDMisotopomer_Toya2010comparison_PGI (dmccloskey/SBaaS), a genome-scale metabolic model of Escherichia coli str. K-12 substr. MG1655. It holds 22 reactions and 7 genes.

1. calcium (Ca+2) transport via diffusion (extracellular to periplasm) (CA2tex), EC 3.6.3.8
   Calcium [extracellular] -> Calcium [periplasm]
   Genes: phoE [b0241] or ompF [b0929] or ompN [b1377] or ompC [b2215]

2. chloride (Cl-1) transport via diffusion (extracellular to periplasm) (CLtex)
   Chloride [extracellular] -> Chloride [periplasm]
   Genes: phoE [b0241] or ompF [b0929] or ompN [b1377] or ompC [b2215]

3. cobalt (Co+2) transport via diffusion (extracellular to periplasm) (COBALT2tex)
   Co2+ [extracellular] -> Co2+ [periplasm]
   Genes: phoE [b0241] or ompF [b0929] or ompN [b1377] or ompC [b2215]

4. copper (Cu+2) transport via diffusion (extracellular to periplasm) (CU2tex)
   Cu2+ [extracellular] -> Cu2+ [periplasm]
   Genes: ompC [b2215] or phoE [b0241] or ompF [b0929] or ompN [b1377]

5. iron (II) transport via diffusion (extracellular to periplasm) (FE2tex)
   Fe2+ [extracellular] -> Fe2+ [periplasm]
   Genes: phoE [b0241] or ompF [b0929] or ompN [b1377] or ompC [b2215]

6. iron (III) transport via diffusion (extracellular to periplasm) (FE3tex)
   Fe3+ [extracellular] -> Fe3+ [periplasm]
   Genes: phoE [b0241] or ompF [b0929] or ompN [b1377] or ompC [b2215]

7. potassium transport via diffusion (extracellular to periplasm) (Ktex)
   potassium [extracellular] -> potassium [periplasm]
   Genes: phoE [b0241] or ompF [b0929] or ompN [b1377] or ompC [b2215]

8. magnesium (Mg+2) transport via diffusion (extracellular to periplasm) (MG2tex)
   magnesium [extracellular] -> magnesium [periplasm]
   Genes: phoE [b0241] or ompF [b0929] or ompN [b1377] or ompC [b2215]

9. Manganese (Mn+2) transport via diffusion (extracellular to periplasm) (MNtex)
   Mn2+ [extracellular] -> Mn2+ [periplasm]
   Genes: phoE [b0241] or ompF [b0929] or ompN [b1377] or ompC [b2215]

10. molybdate transport via diffusion (extracellular to periplasm) (MOBDtex)
   Molybdate [extracellular] -> Molybdate [periplasm]
   Genes: phoE [b0241] or ompF [b0929] or ompN [b1377] or ompC [b2215]

11. ammonia transport via diffusion (extracellular to periplasm) (NH4tex)
   Ammonium [extracellular] -> Ammonium [periplasm]
   Genes: phoE [b0241] or ompF [b0929] or ompN [b1377] or ompC [b2215]

12. nickel transport via diffusion (extracellular to periplasm) (NI2tex)
   nickel [extracellular] -> nickel [periplasm]
   Genes: phoE [b0241] or ompF [b0929] or ompN [b1377] or ompC [b2215]

13. oxygen transport via diffusion (extracellular to periplasm) (O2tex)
   O2 [extracellular] -> O2 [periplasm]
   Genes: phoE [b0241] or ompF [b0929] or ompN [b1377] or ompC [b2215]

14. phosphate transport via diffusion (extracellular to periplasm) (PItex)
   Phosphate [extracellular] -> Phosphate [periplasm]
   Genes: phoE [b0241] or ompF [b0929] or ompN [b1377] or ompC [b2215]

15. sulfate transport via diffusion (extracellular to periplasm) (SO4tex)
   Sulfate [extracellular] -> Sulfate [periplasm]
   Genes: phoE [b0241] or ompF [b0929] or ompN [b1377] or ompC [b2215]

16. zinc (Zn+2) transport via diffusion (extracellular to periplasm) (Zn2tex)
   Zinc [extracellular] -> Zinc [periplasm]
   Genes: phoE [b0241] or ompF [b0929] or ompN [b1377] or ompC [b2215]

17. 5MTRtex_reverse
   5-Methylthio-D-ribose [periplasm] -> 5-Methylthio-D-ribose [extracellular]
   Genes: ompN [b1377] or ompF [b0929] or ompC [b2215] or phoE [b0241]

18. ACtex_reverse
   Acetate [periplasm] -> Acetate [extracellular]
   Genes: phoE [b0241] or ompF [b0929] or ompN [b1377] or ompC [b2215]

19. CO2tex_reverse
   CO2 [periplasm] -> CO2 [extracellular]
   Genes: phoE [b0241] or ompF [b0929] or ompN [b1377] or ompC [b2215]

20. H2Otex_reverse
   H2O [periplasm] -> H2O [extracellular]
   Genes: ompA [b0957] or ompL [b3875] or ompC [b2215] or phoE [b0241] or ompG [b1319] or ompN [b1377] or ompF [b0929] (can also be spontaneous)

21. Htex_reverse
   H+ [periplasm] -> H+ [extracellular]
   Genes: ompF [b0929] or ompN [b1377] or ompC [b2215] or phoE [b0241]

22. MEOHtex_reverse
   Methanol [periplasm] -> Methanol [extracellular]
   Genes: ompN [b1377] or ompF [b0929] or ompC [b2215] or phoE [b0241]

Genes: phoE, ompF, ompN, ompC, ompA, ompL, ompG